Pathway: Fatty acid metabolism - Streptococcus tangpeifui
KEGG pathway stag01212
Organism: Streptococcus tangpeifui (Prokaryotes > Bacteria > Bacilli > Streptococcus)
Genes are placed on KEGG's reference pathway by orthology. The organism may not use every step.
Only part of this genome's gene assignments is listed here.
Class: Pathway map

## Fatty acid biosynthesis, elongation (module M00083, complete in this genome)
1) Acetyl-[acyl-carrier protein] + Malonyl-[acyl-carrier protein] => Acetoacetyl-[acp]. Acetyl-[acyl-carrier protein] + Malonyl-[acyl-carrier protein] <=> Acetoacetyl-[acp] + CO2 + Acyl-carrier protein (R04355, EC 2.3.1.179). Catalysed by 3-oxoacyl-[acyl-carrier-protein] synthase II: fabF (ACFSN5_05770), fabF (ACFSN5_09195).
2) Acetoacetyl-[acp] => (3R)-3-Hydroxybutanoyl-[acyl-carrier protein]. Reaction R04533.
3) (3R)-3-Hydroxybutanoyl-[acyl-carrier protein] => But-2-enoyl-[acyl-carrier protein]. (3R)-3-Hydroxybutanoyl-[acyl-carrier protein] <=> But-2-enoyl-[acyl-carrier protein] + H2O (R04428, EC 4.2.1.59). Catalysed by 3-hydroxyacyl-[acyl-carrier-protein] dehydratase: fabZ (ACFSN5_09185).
4) But-2-enoyl-[acyl-carrier protein] => Butyryl-[acp]. Reaction R04429 or R04430.
5) Butyryl-[acp] + Malonyl-[acyl-carrier protein] => 3-Oxohexanoyl-[acp]. Butyryl-[acp] + Malonyl-[acyl-carrier protein] <=> 3-Oxohexanoyl-[acp] + CO2 + Acyl-carrier protein (R04952, EC 2.3.1.179). Catalysed by 3-oxoacyl-[acyl-carrier-protein] synthase II: fabF.
6) 3-Oxohexanoyl-[acp] => (3R)-3-Hydroxyhexanoyl-[acyl-carrier protein]. Reaction R04953.
7) (3R)-3-Hydroxyhexanoyl-[acyl-carrier protein] => trans-Hex-2-enoyl-[acp]. (3R)-3-Hydroxyhexanoyl-[acyl-carrier protein] <=> trans-Hex-2-enoyl-[acp] + H2O (R04954, EC 4.2.1.59). Catalysed by 3-hydroxyacyl-[acyl-carrier-protein] dehydratase: fabZ.
8) trans-Hex-2-enoyl-[acp] => Hexanoyl-[acp]. Reaction R04955 or R04956.
9) Hexanoyl-[acp] + Malonyl-[acyl-carrier protein] => 3-Oxooctanoyl-[acp]. Hexanoyl-[acp] + Malonyl-[acyl-carrier protein] <=> 3-Oxooctanoyl-[acp] + CO2 + Acyl-carrier protein (R04957, EC 2.3.1.179). Catalysed by 3-oxoacyl-[acyl-carrier-protein] synthase II: fabF.
10) 3-Oxooctanoyl-[acp] => (3R)-3-Hydroxyoctanoyl-[acyl-carrier protein]. Reaction R04536.
11) (3R)-3-Hydroxyoctanoyl-[acyl-carrier protein] => trans-Oct-2-enoyl-[acp]. (3R)-3-Hydroxyoctanoyl-[acyl-carrier protein] <=> trans-Oct-2-enoyl-[acp] + H2O (R04537, EC 4.2.1.59). Catalysed by 3-hydroxyacyl-[acyl-carrier-protein] dehydratase: fabZ.
12) trans-Oct-2-enoyl-[acp] => Octanoyl-[acp]. Reaction R04958 or R04959.
13) Octanoyl-[acp] + Malonyl-[acyl-carrier protein] => 3-Oxodecanoyl-[acp]. Octanoyl-[acp] + Malonyl-[acyl-carrier protein] <=> 3-Oxodecanoyl-[acp] + CO2 + Acyl-carrier protein (R04960, EC 2.3.1.179). Catalysed by 3-oxoacyl-[acyl-carrier-protein] synthase II: fabF.
14) 3-Oxodecanoyl-[acp] => (3R)-3-Hydroxydecanoyl-[acyl-carrier protein]. Reaction R04534.
15) (3R)-3-Hydroxydecanoyl-[acyl-carrier protein] => trans-Dec-2-enoyl-[acp]. (3R)-3-Hydroxydecanoyl-[acyl-carrier protein] <=> trans-Dec-2-enoyl-[acp] + H2O (R04535, EC 4.2.1.59). Catalysed by 3-hydroxyacyl-[acyl-carrier-protein] dehydratase: fabZ.
16) trans-Dec-2-enoyl-[acp] => Decanoyl-[acp]. Reaction R04961 or R04962.
17) Decanoyl-[acp] + Malonyl-[acyl-carrier protein] => 3-Oxododecanoyl-[acp]. Decanoyl-[acp] + Malonyl-[acyl-carrier protein] <=> 3-Oxododecanoyl-[acp] + CO2 + Acyl-carrier protein (R04963, EC 2.3.1.179). Catalysed by 3-oxoacyl-[acyl-carrier-protein] synthase II: fabF.
18) 3-Oxododecanoyl-[acp] => (3R)-3-Hydroxydodecanoyl-[acyl-carrier protein]. Reaction R04964.
19) (3R)-3-Hydroxydodecanoyl-[acyl-carrier protein] => trans-Dodec-2-enoyl-[acp]. (3R)-3-Hydroxydodecanoyl-[acyl-carrier protein] <=> trans-Dodec-2-enoyl-[acp] + H2O (R04965, EC 4.2.1.59). Catalysed by 3-hydroxyacyl-[acyl-carrier-protein] dehydratase: fabZ.
20) trans-Dodec-2-enoyl-[acp] => Dodecanoyl-[acyl-carrier protein]. Reaction R04724 or R04725.
21) Dodecanoyl-[acyl-carrier protein] + Malonyl-[acyl-carrier protein] => 3-Oxotetradecanoyl-[acp]. Dodecanoyl-[acyl-carrier protein] + Malonyl-[acyl-carrier protein] <=> 3-Oxotetradecanoyl-[acp] + CO2 + Acyl-carrier protein (R04726, EC 2.3.1.179). Catalysed by 3-oxoacyl-[acyl-carrier-protein] synthase II: fabF.
22) 3-Oxotetradecanoyl-[acp] => (3R)-3-Hydroxytetradecanoyl-[acyl-carrier protein]. Reaction R04566.
23) (3R)-3-Hydroxytetradecanoyl-[acyl-carrier protein] => trans-Tetradec-2-enoyl-[acp]. (3R)-3-Hydroxytetradecanoyl-[acyl-carrier protein] <=> trans-Tetradec-2-enoyl-[acp] + H2O (R04568, EC 4.2.1.59). Catalysed by 3-hydroxyacyl-[acyl-carrier-protein] dehydratase: fabZ.
24) trans-Tetradec-2-enoyl-[acp] => Tetradecanoyl-[acp]. Reaction R04966 or R04967.
25) Tetradecanoyl-[acp] + Malonyl-[acyl-carrier protein] => 3-Oxohexadecanoyl-[acp]. Tetradecanoyl-[acp] + Malonyl-[acyl-carrier protein] <=> 3-Oxohexadecanoyl-[acp] + CO2 + Acyl-carrier protein (R04968, EC 2.3.1.179). Catalysed by 3-oxoacyl-[acyl-carrier-protein] synthase II: fabF.
26) 3-Oxohexadecanoyl-[acp] => (3R)-3-Hydroxypalmitoyl-[acyl-carrier protein]. Reaction R04543.
27) (3R)-3-Hydroxypalmitoyl-[acyl-carrier protein] => trans-Hexadec-2-enoyl-[acp]. (3R)-3-Hydroxypalmitoyl-[acyl-carrier protein] <=> trans-Hexadec-2-enoyl-[acp] + H2O (R04544, EC 4.2.1.59). Catalysed by 3-hydroxyacyl-[acyl-carrier-protein] dehydratase: fabZ.
28) trans-Hexadec-2-enoyl-[acp] => Hexadecanoyl-[acp]. Reaction R04969 or R04970.

## Further reactions
- Acetyl-CoA => Malonyl-CoA. ATP + Acetyl-CoA + HCO3- <=> ADP + Orthophosphate + Malonyl-CoA (R00742, EC 6.4.1.2). Catalysed by acetyl-CoA carboxylase carboxyl transferase subunit beta: accD (ACFSN5_09175); acetyl-CoA carboxylase biotin carboxyl carrier protein: accB (ACFSN5_09190).
- Hexadecanoyl-[acp] => 3-Oxostearoyl-[acp]. Hexadecanoyl-[acp] + Malonyl-[acyl-carrier protein] <=> 3-Oxostearoyl-[acp] + Acyl-carrier protein + CO2 (R07762, EC 2.3.1.179). Catalysed by 3-oxoacyl-[acyl-carrier-protein] synthase II: fabF.
- (3R)-3-Hydroxyoctadecanoyl-[acyl-carrier protein] => (2E)-Octadecenoyl-[acp]. (3R)-3-Hydroxyoctadecanoyl-[acyl-carrier protein] <=> (2E)-Octadecenoyl-[acp] + H2O (R07764, EC 2.3.1.-, 4.2.1.-). Catalysed by 3-hydroxyacyl-[acyl-carrier-protein] dehydratase: fabZ.

## Modules complete in this genome
- Fatty acid biosynthesis, elongation (M00083)
